C5-Branched dibasic acid metabolism in Bacteroides xylanisolvens XB1A
Subsystem of Path2Models BMID000000142108, a genome-scale metabolic model of Bacteroides xylanisolvens XB1A. It holds 5 reactions and 7 genes.
The model assigns no subsystems; reactions are grouped by the KEGG pathway of their KEGG reaction, so a group may be only a fragment of its pathway. Arrows are two-way because the pipeline did not curate directions.

1. R03898 (MNXR15483_i), EC 4.2.1.35
   H2O + citraconate(2-) <-> D-erythro-3-methylmalate(2-)  (intracellular)
   Genes: BXY_15020 or BXY_15030
   KEGG R03898

2. (2R,3S)-3-methylmalate:NAD+ oxidoreductase (MNXR14719_i), EC 1.1.1.85, 1.1.1.n5
   NADH(2-) + CO(2) + 2-oxobutanoate <-> D-erythro-3-methylmalate(2-) + NAD(+)  (intracellular)
   Genes: BXY_15000
   KEGG R00994

3. (R)-2-Methylmalate hydro-lyase (MNXR7636_i), EC 4.2.1.35
   H2O + citraconate(2-) <-> D-citramalate(2-)  (intracellular)
   Genes: BXY_15020 or BXY_15030
   KEGG R03896

4. pyruvate:pyruvate acetaldehydetransferase (decarboxylating) (MNXR392_i), EC 2.2.1.6, 4.1.3.18
   H(+) + 2 pyruvate <-> CO(2) + 2-acetyllactate  (intracellular)
   Genes: BXY_12250 or BXY_12260
   KEGG R00006, R00226

5. Itaconate:CoA ligase (ADP-forming) (MNXR3139_i), EC 6.2.1.5
   CoA + itaconate(2-) + ATP <-> itaconyl-CoA(5-) + ADP + phosphate  (intracellular)
   Genes: BXY_06120 or BXY_06130
   KEGG R02404